Phosphonate and phosphinate metabolism in Acidithiobacillus ferrooxidans (strain ATCC 53993)
Subsystem of Path2Models BMID000000140421, a genome-scale metabolic model of Acidithiobacillus ferrooxidans (strain ATCC 53993). It holds 5 reactions and 8 genes.
The model assigns no subsystems; reactions are grouped by the KEGG pathway of their KEGG reaction, so a group may be only a fragment of its pathway. Arrows are two-way because the pipeline did not curate directions.

reaction | equation | compartment | EC | gene rule | PMID
MNXR6705_i: Phosphonoacetate phosphonohydrolase | H2O + hydrogen phosphonatoacetate(2-) ⇌ H(+) + acetate + phosphate | intracellular | 3.11.1.2 | Lferr_1818 | -
MNXR61426_i: RXN0-6732.c | H(+) + methylphosphonate + ATP ⇌ alpha-D-ribose 1-methylphosphonate 5-triphosphate + adenine | intracellular | 2.7.8.37 | Lferr_1925 or Lferr_1926 or Lferr_1927 or Lferr_1930 | -
MNXR61427_i: RXN0-6733.c | 2 H(+) + diphosphate(3-) + alpha-D-ribose 1-methylphosphonate 5-phosphate ⇌ alpha-D-ribose 1-methylphosphonate 5-triphosphate + H2O | intracellular | 3.6.1.63 | Lferr_1931 | -
R10204_i: alpha-D-Ribose 1-methylphosphonate 5-phosphate <=> alpha-D-Ribose-1,2-cyclic-phosphate-5-phosphate + Methane | alpha-D-ribose 1-methylphosphonate 5-phosphate ⇌ kegg_C20440 + methane | intracellular | 4.7.1.1 | Lferr_1928 | -
R10205_i: alpha-D-Ribose-1,2-cyclic-phosphate-5-phosphate + H2O <=> D-Ribose 1,5-bisphosphate | kegg_C20440 + H2O ⇌ alpha-D-ribose 1,5-bisphosphate | intracellular | 3.1.4.55 | Lferr_1107 | -

Genes: Lferr_1818, Lferr_1925, Lferr_1926, Lferr_1927, Lferr_1930, Lferr_1931, Lferr_1928, Lferr_1107